# Glycolysis / Gluconeogenesis - Bifidobacterium dentium JCM 1195 = DSM 20436
KEGG pathway bdn00010
Organism: Bifidobacterium dentium JCM 1195 = DSM 20436 (Prokaryotes > Bacteria > Actinomycetota > Bifidobacterium)
Genes are placed on KEGG's reference pathway by orthology. The organism may not use every step.
Class: Metabolism > Carbohydrate metabolism

Glycolysis, core module involving three-carbon compounds (module M00002, complete in this genome):
1) Glycerone phosphate <=> D-Glyceraldehyde 3-phosphate. D-Glyceraldehyde 3-phosphate <=> Glycerone phosphate (R01015, EC 5.3.1.1). Catalysed by triosephosphate isomerase (TIM): BBDE_1089.
2) D-Glyceraldehyde 3-phosphate <=> 3-Phospho-D-glyceroyl phosphate. D-Glyceraldehyde 3-phosphate + Orthophosphate + NAD+ <=> 3-Phospho-D-glyceroyl phosphate + NADH + H+ (R01061, EC 1.2.1.12). Catalysed by glyceraldehyde 3-phosphate dehydrogenase (phosphorylating): BBDE_1439.
3) 3-Phospho-D-glyceroyl phosphate <=> 3-Phospho-D-glycerate. ATP + 3-Phospho-D-glycerate <=> ADP + 3-Phospho-D-glyceroyl phosphate (R01512, EC 2.7.2.3). Catalysed by phosphoglycerate kinase: BBDE_1086.
4) 3-Phospho-D-glycerate <=> 2-Phospho-D-glycerate. 2-Phospho-D-glycerate <=> 3-Phospho-D-glycerate (R01518, EC 5.4.2.11). Catalysed by 2,3-bisphosphoglycerate-dependent phosphoglycerate mutase: BBDE_0492, BBDE_1167.
5) 2-Phospho-D-glycerate <=> Phosphoenolpyruvate. 2-Phospho-D-glycerate <=> Phosphoenolpyruvate + H2O (R00658, EC 4.2.1.11). Catalysed by enolase 1/2/3: BBDE_0830.
6) Phosphoenolpyruvate => Pyruvate. ATP + Pyruvate <=> ADP + Phosphoenolpyruvate (R00200, EC 2.7.1.40). Catalysed by pyruvate kinase: BBDE_0864.

Glycolysis (Embden-Meyerhof pathway), glucose => pyruvate (module M00001, partly present):
1) alpha-D-Glucose => alpha-D-Glucose 6-phosphate. Polyphosphate + alpha-D-Glucose <=> Polyphosphate + alpha-D-Glucose 6-phosphate (R02189, EC 2.7.1.63). Catalysed by polyphosphate glucokinase: BBDE_1274.
2) alpha-D-Glucose 6-phosphate <=> D-Fructose 6-phosphate (R13199, EC 5.3.1.9). Catalysed by glucose-6-phosphate isomerase: BBDE_0320.
3) D-Fructose 6-phosphate => D-Fructose 1,6-bisphosphate. Reaction R00756 or R05805. No gene is listed for this step.
4) D-Fructose 1,6-bisphosphate <=> Glycerone phosphate + D-Glyceraldehyde 3-phosphate (R01068, EC 4.1.2.13). Catalysed by fructose-bisphosphate aldolase, class II: BBDE_0080.
5) Glycerone phosphate <=> D-Glyceraldehyde 3-phosphate. Reaction R01015 (BBDE_1089), as in step 1 of module M00002.
6) D-Glyceraldehyde 3-phosphate <=> 3-Phospho-D-glyceroyl phosphate. Reaction R01061 (BBDE_1439), as in step 2 of module M00002.
7) 3-Phospho-D-glyceroyl phosphate <=> 3-Phospho-D-glycerate. Reaction R01512 (BBDE_1086), as in step 3 of module M00002.
8) 3-Phospho-D-glycerate <=> 2-Phospho-D-glycerate. Reaction R01518 (BBDE_0492, BBDE_1167), as in step 4 of module M00002.
9) 2-Phospho-D-glycerate <=> Phosphoenolpyruvate. Reaction R00658 (BBDE_0830), as in step 5 of module M00002.
10) Phosphoenolpyruvate => Pyruvate. Reaction R00200 (BBDE_0864), as in step 6 of module M00002.

Further reactions:
  Enzyme N6-(dihydrolipoyl)lysine <=> Enzyme N6-(lipoyl)lysine. Enzyme N6-(dihydrolipoyl)lysine + NAD+ <=> Enzyme N6-(lipoyl)lysine + NADH + H+ (R07618, EC 1.8.1.4). Catalysed by dihydrolipoyl dehydrogenase: BBDE_1246.
  alpha-D-Glucose <=> beta-D-Glucose (R01602, EC 5.1.3.3). Catalysed by aldose 1-epimerase: BBDE_1442.
  beta-D-Glucose => beta-D-Glucose 6-phosphate. Polyphosphate + beta-D-Glucose <=> Polyphosphate + beta-D-Glucose 6-phosphate (R02187, EC 2.7.1.63). Catalysed by polyphosphate glucokinase: BBDE_1274.
  alpha-D-Glucose 6-phosphate <=> beta-D-Glucose 6-phosphate (R02739, EC 5.3.1.9). Catalysed by glucose-6-phosphate isomerase: BBDE_0320.
  alpha-D-Glucose 6-phosphate <=> beta-D-Fructose 6-phosphate (R02740, EC 5.3.1.9). Catalysed by glucose-6-phosphate isomerase: BBDE_0320.
  (S)-Lactate <=> Pyruvate. (S)-Lactate + NAD+ <=> Pyruvate + NADH + H+ (R00703, EC 1.1.1.27). Catalysed by L-lactate dehydrogenase: BBDE_1479.
  Ethanol <=> Acetaldehyde. Ethanol + NAD+ <=> Acetaldehyde + NADH + H+ (R00754, EC 1.1.1.1). Catalysed by acetaldehyde dehydrogenase / alcohol dehydrogenase: BBDE_0407; alcohol dehydrogenase, propanol-preferring: BBDE_1293.
  D-Glucose 1-phosphate <=> alpha-D-Glucose 6-phosphate (R00959, EC 5.4.2.2). Catalysed by phosphoglucomutase: BBDE_0459.

Modules complete in this genome:
  Glycolysis, core module involving three-carbon compounds (M00002)
